Nucleotide salvage pathway in Bacteroides pyogenes JCM 6292
Subsystem of AGORA2 Bacteroides pyogenes JCM 6292, a genome-scale metabolic model of Bacteroides pyogenes JCM 6292, version 2.01. It holds 3 reactions and 2 genes.

1. Adenine Phosphoribosyltransferase (ADPT), EC 2.4.2.7, 2.4.2.8
   Adenine + 5-Phospho-alpha-D-ribose 1-diphosphate => AMP + Diphosphate  (cytosol)
   Genes: JCM6292_RS00870

2. Guanine Phosphoribosyltransferase (GUAPRT), EC 2.4.2.22, 2.4.2.7, 2.4.2.8
   Guanine + 5-Phospho-alpha-D-ribose 1-diphosphate => GMP + Diphosphate  (cytosol)
   Genes: JCM6292_RS08685

3. Hypoxanthine Phosphoribosyltransferase (Hypoxanthine) (HXPRT), EC 2.4.2.8
   Hypoxanthine + 5-Phospho-alpha-D-ribose 1-diphosphate => IMP + Diphosphate  (cytosol)
   Genes: JCM6292_RS08685

Genes: JCM6292_RS00870, JCM6292_RS08685